# RNA degradation - Cutibacterium acnes hdn-1
KEGG pathway pacn03018
Organism: Cutibacterium acnes hdn-1 (Prokaryotes > Bacteria > Actinomycetota > Cutibacterium)
Genes are placed on KEGG's reference pathway by orthology. The organism may not use every step.
Only part of this genome's gene assignments is listed here.
Class: Genetic Information Processing > Folding, sorting and degradation

The correct processing, quality control and turnover of cellular RNA molecules are critical to many aspects in the expression of genetic information. In eukaryotes, two major pathways of mRNA decay exist and both pathways are initiated by poly(A) shortening of the mRNA. In the 5' to 3' pathway, this is followed by decapping which then permits the 5' to 3' exonucleolytic degradation of transcripts. In the 3' to 5' pathway, the exosome, a large multisubunit complex, plays a key role. The exosome exists in archaeal cells, too. In bacteria, endoribonuclease E, a key enzyme involved in RNA decay and processing, organizes a protein complex called degradosome. RNase E or R interacts with the phosphate-dependent exoribonuclease polynucleotide phosphorylase, DEAD-box helicases, and additional factors in the RNA-degrading complex.

[Genes]
- TIA1EST1_11175: 6-phosphofructokinase [K00850; EC 2.7.1.11]
- TIA1EST1_01715: polyphosphate kinase [K00937; EC 2.7.4.1]
- TIA1EST1_07385: polynucleotide phosphorylase [K00962; EC 2.7.7.8]
- TIA1EST1_11350: RNA nucleotidyltransferase [K00970; EC 2.7.7.19]
- eno (TIA1EST1_02745): enolase [K01689; EC 4.2.1.11]
- TIA1EST1_04535: ATP-dependent DNA helicase RecQ [K03654; EC 5.6.2.4]
- dnaK (TIA1EST1_10065): molecular chaperone DnaK [K04043]
- groEL (TIA1EST1_02245): molecular chaperone GroEL [K04077; EC 5.6.1.7]
- groEL (TIA1EST1_08745): molecular chaperone GroEL [K04077; EC 5.6.1.7]
- TIA1EST1_04120: ribonuclease [K08300; EC 3.1.26.12]
- TIA1EST1_05855: polyphosphate kinase [K22468; EC 2.7.4.34]
